One subsystem of SRR9206348.asm1 (Gibbons-Lab/2021_microbiome_course_data), a genome-scale metabolic model of an organism or community that the file does not name: 5 reactions and 4 genes.
The model file names no subsystems; reactions are grouped by the subsystem or pathway that their identifiers have in BiGG, VMH, KEGG or MetaCyc, so a group may be only a fragment of its pathway.

1. Allantoinase, EC 3.5.2.5
   Allantoin + H2O -> Allantoate + H+  (cytosol)
   Genes: k141_43_12

2. Glutamate dehydrogenase (NAD), EC 1.4.1.2, 1.4.1.3, 1.4.1.4
   L-Glutamate + H2O + NAD+ <-> 2-Oxoglutarate + 2 H+ + NADH + Ammonia  (cytosol)
   Genes: k141_24_82

3. Glycine cleavage system, cytosol, EC 1.4.4.2, 1.8.1.4, 2.1.2.10
   CO2 + 5,10-Methylenetetrahydrofolate + NADH + Ammonium -> Glycine + NAD+ + 5,6,7,8-Tetrahydrofolate  (cytosol)
   Genes: k141_43_175

4. NADH:flavorubredoxin oxidoreductase, EC 1.7.1.14
   H+ + NADH + 2 Nitric oxide -> H2O + Nitrous oxide + NAD+  (cytosol)
   Genes: k141_27_8

5. Ureidoglycolate hydrolase, EC 3.5.1.116, 3.5.3.19
   H2O + 2 H+ + (-)-Ureidoglycolate -> CO2 + Glyoxylate + 2 Ammonium  (cytosol)

Genes: k141_43_12, k141_24_82, k141_43_175, k141_27_8

Subsystem: Nitrogen metabolism